Shewanella_sp_S7_bc7_testmultiplegenomes (TheMEMOLab/SalmonMicrobialGenomeAtlas_SMGA): Peptide metabolism
Organism: Shewanella sp. S7
18 reactions and 8 genes.

reaction | equation | compartment | EC | gene rule | PMID
Hydrolysis of L-alanyl-L-aspartate | L-alanyl-L-aspartate + H2O <=> L-alanine + L-aspartate | cytosol | - | Shewanella_sp._S7_bc7__testmultiplegenomes.RAST.CDS.4099 or Shewanella_sp._S7_bc7__testmultiplegenomes.RAST.CDS.9 or (Shewanella_sp._S7_bc7__testmultiplegenomes.RAST.CDS.3586 or Shewanella_sp._S7_bc7__testmultiplegenomes.RAST.CDS.539) or (Shewanella_sp._S7_bc7__testmultiplegenomes.RAST.CDS.3549 or Shewanella_sp._S7_bc7__testmultiplegenomes.RAST.CDS.1249 or Shewanella_sp._S7_bc7__testmultiplegenomes.RAST.CDS.3548) or Shewanella_sp._S7_bc7__testmultiplegenomes.RAST.CDS.9 or Shewanella_sp._S7_bc7__testmultiplegenomes.RAST.CDS.3437 | -
Hydrolysis of L-alanyl-L-glutamine | L-alanyl-L-glutamine + H2O <=> L-alanine + L-glutamine | cytosol | - | Shewanella_sp._S7_bc7__testmultiplegenomes.RAST.CDS.4099 or Shewanella_sp._S7_bc7__testmultiplegenomes.RAST.CDS.9 or (Shewanella_sp._S7_bc7__testmultiplegenomes.RAST.CDS.539 or Shewanella_sp._S7_bc7__testmultiplegenomes.RAST.CDS.3586) or (Shewanella_sp._S7_bc7__testmultiplegenomes.RAST.CDS.1249 or Shewanella_sp._S7_bc7__testmultiplegenomes.RAST.CDS.3549 or Shewanella_sp._S7_bc7__testmultiplegenomes.RAST.CDS.3548) or Shewanella_sp._S7_bc7__testmultiplegenomes.RAST.CDS.9 or Shewanella_sp._S7_bc7__testmultiplegenomes.RAST.CDS.3437 | -
Hydrolysis of L-alanyl-L-glutamate | L-alanyl-L-glutamate + H2O <=> L-alanine + L-glutamate | cytosol | - | Shewanella_sp._S7_bc7__testmultiplegenomes.RAST.CDS.4099 or Shewanella_sp._S7_bc7__testmultiplegenomes.RAST.CDS.9 or (Shewanella_sp._S7_bc7__testmultiplegenomes.RAST.CDS.3586 or Shewanella_sp._S7_bc7__testmultiplegenomes.RAST.CDS.539) or (Shewanella_sp._S7_bc7__testmultiplegenomes.RAST.CDS.3548 or Shewanella_sp._S7_bc7__testmultiplegenomes.RAST.CDS.3549 or Shewanella_sp._S7_bc7__testmultiplegenomes.RAST.CDS.1249) or Shewanella_sp._S7_bc7__testmultiplegenomes.RAST.CDS.9 or Shewanella_sp._S7_bc7__testmultiplegenomes.RAST.CDS.3437 | -
Hydrolysis of L-alanylglycine | L-alanylglycine + H2O <=> L-alanine + Glycine | cytosol | - | Shewanella_sp._S7_bc7__testmultiplegenomes.RAST.CDS.4099 or Shewanella_sp._S7_bc7__testmultiplegenomes.RAST.CDS.9 or (Shewanella_sp._S7_bc7__testmultiplegenomes.RAST.CDS.539 or Shewanella_sp._S7_bc7__testmultiplegenomes.RAST.CDS.3586) or (Shewanella_sp._S7_bc7__testmultiplegenomes.RAST.CDS.3549 or Shewanella_sp._S7_bc7__testmultiplegenomes.RAST.CDS.1249 or Shewanella_sp._S7_bc7__testmultiplegenomes.RAST.CDS.3548) or Shewanella_sp._S7_bc7__testmultiplegenomes.RAST.CDS.9 or Shewanella_sp._S7_bc7__testmultiplegenomes.RAST.CDS.3437 | -
Hydrolysis of L-alanyl-L-histidine | L-alanyl-L-histidine + H2O <=> L-alanine + L-histidine | cytosol | - | Shewanella_sp._S7_bc7__testmultiplegenomes.RAST.CDS.4099 or Shewanella_sp._S7_bc7__testmultiplegenomes.RAST.CDS.9 or (Shewanella_sp._S7_bc7__testmultiplegenomes.RAST.CDS.539 or Shewanella_sp._S7_bc7__testmultiplegenomes.RAST.CDS.3586) or (Shewanella_sp._S7_bc7__testmultiplegenomes.RAST.CDS.3548 or Shewanella_sp._S7_bc7__testmultiplegenomes.RAST.CDS.3549 or Shewanella_sp._S7_bc7__testmultiplegenomes.RAST.CDS.1249) or Shewanella_sp._S7_bc7__testmultiplegenomes.RAST.CDS.9 or Shewanella_sp._S7_bc7__testmultiplegenomes.RAST.CDS.3437 | -
Hydrolysis of L-alanyl-L-leucine | L-alanyl-L-leucine + H2O <=> L-alanine + L-leucine | cytosol | - | Shewanella_sp._S7_bc7__testmultiplegenomes.RAST.CDS.4099 or Shewanella_sp._S7_bc7__testmultiplegenomes.RAST.CDS.9 or (Shewanella_sp._S7_bc7__testmultiplegenomes.RAST.CDS.539 or Shewanella_sp._S7_bc7__testmultiplegenomes.RAST.CDS.3586) or (Shewanella_sp._S7_bc7__testmultiplegenomes.RAST.CDS.1249 or Shewanella_sp._S7_bc7__testmultiplegenomes.RAST.CDS.3549 or Shewanella_sp._S7_bc7__testmultiplegenomes.RAST.CDS.3548) or Shewanella_sp._S7_bc7__testmultiplegenomes.RAST.CDS.9 or Shewanella_sp._S7_bc7__testmultiplegenomes.RAST.CDS.3437 | -
Hydrolysis of L-alanyl-L-threonine | L-alanyl-L-threonine + H2O <=> L-alanine + L-threonine | cytosol | - | Shewanella_sp._S7_bc7__testmultiplegenomes.RAST.CDS.4099 or Shewanella_sp._S7_bc7__testmultiplegenomes.RAST.CDS.9 or (Shewanella_sp._S7_bc7__testmultiplegenomes.RAST.CDS.539 or Shewanella_sp._S7_bc7__testmultiplegenomes.RAST.CDS.3586) or (Shewanella_sp._S7_bc7__testmultiplegenomes.RAST.CDS.1249 or Shewanella_sp._S7_bc7__testmultiplegenomes.RAST.CDS.3549 or Shewanella_sp._S7_bc7__testmultiplegenomes.RAST.CDS.3548) or Shewanella_sp._S7_bc7__testmultiplegenomes.RAST.CDS.9 or Shewanella_sp._S7_bc7__testmultiplegenomes.RAST.CDS.3437 | -
Hydrolysis of L-methionyl-L-alanine | H2O + L-methionyl-L-alanine <=> L-alanine + L-methionine | cytosol | - | Shewanella_sp._S7_bc7__testmultiplegenomes.RAST.CDS.4099 or Shewanella_sp._S7_bc7__testmultiplegenomes.RAST.CDS.9 or (Shewanella_sp._S7_bc7__testmultiplegenomes.RAST.CDS.3586 or Shewanella_sp._S7_bc7__testmultiplegenomes.RAST.CDS.539) or (Shewanella_sp._S7_bc7__testmultiplegenomes.RAST.CDS.3549 or Shewanella_sp._S7_bc7__testmultiplegenomes.RAST.CDS.1249 or Shewanella_sp._S7_bc7__testmultiplegenomes.RAST.CDS.3548) or Shewanella_sp._S7_bc7__testmultiplegenomes.RAST.CDS.9 or Shewanella_sp._S7_bc7__testmultiplegenomes.RAST.CDS.3437 | -
Hydrolysis of Glycyl-L-methionine | Glycyl-L-methionine + H2O <=> Glycine + L-methionine | cytosol | - | Shewanella_sp._S7_bc7__testmultiplegenomes.RAST.CDS.4099 or Shewanella_sp._S7_bc7__testmultiplegenomes.RAST.CDS.9 or (Shewanella_sp._S7_bc7__testmultiplegenomes.RAST.CDS.3586 or Shewanella_sp._S7_bc7__testmultiplegenomes.RAST.CDS.539) or (Shewanella_sp._S7_bc7__testmultiplegenomes.RAST.CDS.3549 or Shewanella_sp._S7_bc7__testmultiplegenomes.RAST.CDS.1249 or Shewanella_sp._S7_bc7__testmultiplegenomes.RAST.CDS.3548) or Shewanella_sp._S7_bc7__testmultiplegenomes.RAST.CDS.9 or Shewanella_sp._S7_bc7__testmultiplegenomes.RAST.CDS.3437 | -
Hydrolysis of Glycyl-L-asparagine | Glycyl-L-asparagine + H2O <=> L-asparagine + Glycine | cytosol | - | Shewanella_sp._S7_bc7__testmultiplegenomes.RAST.CDS.4099 or Shewanella_sp._S7_bc7__testmultiplegenomes.RAST.CDS.9 or (Shewanella_sp._S7_bc7__testmultiplegenomes.RAST.CDS.539 or Shewanella_sp._S7_bc7__testmultiplegenomes.RAST.CDS.3586) or (Shewanella_sp._S7_bc7__testmultiplegenomes.RAST.CDS.3548 or Shewanella_sp._S7_bc7__testmultiplegenomes.RAST.CDS.3549 or Shewanella_sp._S7_bc7__testmultiplegenomes.RAST.CDS.1249) or Shewanella_sp._S7_bc7__testmultiplegenomes.RAST.CDS.9 or Shewanella_sp._S7_bc7__testmultiplegenomes.RAST.CDS.3437 | -
Hydrolysis of Glycyl-L-aspartate | Glycyl-L-aspartate + H2O <=> L-aspartate + Glycine | cytosol | - | Shewanella_sp._S7_bc7__testmultiplegenomes.RAST.CDS.4099 or Shewanella_sp._S7_bc7__testmultiplegenomes.RAST.CDS.9 or (Shewanella_sp._S7_bc7__testmultiplegenomes.RAST.CDS.539 or Shewanella_sp._S7_bc7__testmultiplegenomes.RAST.CDS.3586) or (Shewanella_sp._S7_bc7__testmultiplegenomes.RAST.CDS.3548 or Shewanella_sp._S7_bc7__testmultiplegenomes.RAST.CDS.1249 or Shewanella_sp._S7_bc7__testmultiplegenomes.RAST.CDS.3549) or Shewanella_sp._S7_bc7__testmultiplegenomes.RAST.CDS.9 or Shewanella_sp._S7_bc7__testmultiplegenomes.RAST.CDS.3437 | -
Hydrolysis of Glycyl-L-glutamine | Glycyl-L-glutamine + H2O <=> L-glutamine + Glycine | cytosol | - | Shewanella_sp._S7_bc7__testmultiplegenomes.RAST.CDS.4099 or Shewanella_sp._S7_bc7__testmultiplegenomes.RAST.CDS.9 or (Shewanella_sp._S7_bc7__testmultiplegenomes.RAST.CDS.539 or Shewanella_sp._S7_bc7__testmultiplegenomes.RAST.CDS.3586) or (Shewanella_sp._S7_bc7__testmultiplegenomes.RAST.CDS.3548 or Shewanella_sp._S7_bc7__testmultiplegenomes.RAST.CDS.1249 or Shewanella_sp._S7_bc7__testmultiplegenomes.RAST.CDS.3549) or Shewanella_sp._S7_bc7__testmultiplegenomes.RAST.CDS.9 or Shewanella_sp._S7_bc7__testmultiplegenomes.RAST.CDS.3437 | -
Hydrolysis of Glycyl-L-glutamate | Glycyl-L-glutamate + H2O <=> L-glutamate + Glycine | cytosol | - | Shewanella_sp._S7_bc7__testmultiplegenomes.RAST.CDS.4099 or Shewanella_sp._S7_bc7__testmultiplegenomes.RAST.CDS.9 or (Shewanella_sp._S7_bc7__testmultiplegenomes.RAST.CDS.3586 or Shewanella_sp._S7_bc7__testmultiplegenomes.RAST.CDS.539) or (Shewanella_sp._S7_bc7__testmultiplegenomes.RAST.CDS.3548 or Shewanella_sp._S7_bc7__testmultiplegenomes.RAST.CDS.3549 or Shewanella_sp._S7_bc7__testmultiplegenomes.RAST.CDS.1249) or Shewanella_sp._S7_bc7__testmultiplegenomes.RAST.CDS.9 or Shewanella_sp._S7_bc7__testmultiplegenomes.RAST.CDS.3437 | -
Hydrolysis of Glycylleucine | Glycylleucine + H2O <=> Glycine + L-leucine | cytosol | 3.4.11.2 | Shewanella_sp._S7_bc7__testmultiplegenomes.RAST.CDS.4099 or Shewanella_sp._S7_bc7__testmultiplegenomes.RAST.CDS.9 or (Shewanella_sp._S7_bc7__testmultiplegenomes.RAST.CDS.539 or Shewanella_sp._S7_bc7__testmultiplegenomes.RAST.CDS.3586) or (Shewanella_sp._S7_bc7__testmultiplegenomes.RAST.CDS.3549 or Shewanella_sp._S7_bc7__testmultiplegenomes.RAST.CDS.1249 or Shewanella_sp._S7_bc7__testmultiplegenomes.RAST.CDS.3548) or Shewanella_sp._S7_bc7__testmultiplegenomes.RAST.CDS.9 or Shewanella_sp._S7_bc7__testmultiplegenomes.RAST.CDS.3437 | -
Hydrolysis of Glycylphenylalanine | Glycylphenylalanine + H2O <=> Glycine + L-phenylalanine | cytosol | 3.4.11.2, 3.4.13 | Shewanella_sp._S7_bc7__testmultiplegenomes.RAST.CDS.4099 or Shewanella_sp._S7_bc7__testmultiplegenomes.RAST.CDS.9 or (Shewanella_sp._S7_bc7__testmultiplegenomes.RAST.CDS.3586 or Shewanella_sp._S7_bc7__testmultiplegenomes.RAST.CDS.539) or (Shewanella_sp._S7_bc7__testmultiplegenomes.RAST.CDS.3548 or Shewanella_sp._S7_bc7__testmultiplegenomes.RAST.CDS.1249 or Shewanella_sp._S7_bc7__testmultiplegenomes.RAST.CDS.3549) or Shewanella_sp._S7_bc7__testmultiplegenomes.RAST.CDS.9 or Shewanella_sp._S7_bc7__testmultiplegenomes.RAST.CDS.3437 | -
Hydrolysis of Prolylglycine | Glycylproline + H2O <=> Glycine + L-proline | cytosol | 3.4.13.18 | Shewanella_sp._S7_bc7__testmultiplegenomes.RAST.CDS.4099 or Shewanella_sp._S7_bc7__testmultiplegenomes.RAST.CDS.9 or (Shewanella_sp._S7_bc7__testmultiplegenomes.RAST.CDS.3586 or Shewanella_sp._S7_bc7__testmultiplegenomes.RAST.CDS.539) or (Shewanella_sp._S7_bc7__testmultiplegenomes.RAST.CDS.3548 or Shewanella_sp._S7_bc7__testmultiplegenomes.RAST.CDS.3549 or Shewanella_sp._S7_bc7__testmultiplegenomes.RAST.CDS.1249) or Shewanella_sp._S7_bc7__testmultiplegenomes.RAST.CDS.9 or Shewanella_sp._S7_bc7__testmultiplegenomes.RAST.CDS.3437 | -
Hydrolysis of Glycyl-L-tyrosine | Glycyl-L-tyrosine + H2O <=> Glycine + L-tyrosine | cytosol | - | Shewanella_sp._S7_bc7__testmultiplegenomes.RAST.CDS.4099 or Shewanella_sp._S7_bc7__testmultiplegenomes.RAST.CDS.9 or (Shewanella_sp._S7_bc7__testmultiplegenomes.RAST.CDS.539 or Shewanella_sp._S7_bc7__testmultiplegenomes.RAST.CDS.3586) or (Shewanella_sp._S7_bc7__testmultiplegenomes.RAST.CDS.1249 or Shewanella_sp._S7_bc7__testmultiplegenomes.RAST.CDS.3549 or Shewanella_sp._S7_bc7__testmultiplegenomes.RAST.CDS.3548) or Shewanella_sp._S7_bc7__testmultiplegenomes.RAST.CDS.9 or Shewanella_sp._S7_bc7__testmultiplegenomes.RAST.CDS.3437 | -
Gly-Cys aminopeptidase | Gly-Cys + H2O => L-cysteine + Glycine | cytosol | - | Shewanella_sp._S7_bc7__testmultiplegenomes.RAST.CDS.4099 or Shewanella_sp._S7_bc7__testmultiplegenomes.RAST.CDS.9 or (Shewanella_sp._S7_bc7__testmultiplegenomes.RAST.CDS.539 or Shewanella_sp._S7_bc7__testmultiplegenomes.RAST.CDS.3586) or (Shewanella_sp._S7_bc7__testmultiplegenomes.RAST.CDS.3549 or Shewanella_sp._S7_bc7__testmultiplegenomes.RAST.CDS.1249 or Shewanella_sp._S7_bc7__testmultiplegenomes.RAST.CDS.3548) or Shewanella_sp._S7_bc7__testmultiplegenomes.RAST.CDS.9 or Shewanella_sp._S7_bc7__testmultiplegenomes.RAST.CDS.3437 | -